MAG4 (Sahak212/metabolic_models): TCA cycle III (animals)
Organism: an organism or community that the file does not name
22 reactions and 12 genes.

reaction | equation | compartment | EC | gene rule | PMID
(S)-malate:NAD+ oxidoreductase | NAD + L-Malate <=> H+ + NADH + Oxaloacetate | cytosol | 1.1.1.37 | contig_2_687275_688189 | -
acetyl-CoA:oxaloacetate C-acetyltransferase (thioester-hydrolysing) | H2O + Oxaloacetate + Acetyl-CoA => H+ + CoA + Citrate | cytosol | 2.3.3.3, 2.3.3.16, 2.3.3.1, 4.1.3.7 | contig_4_1058319_1057105 | -
citrate hydroxymutase | Citrate <=> Isocitrate | cytosol | 4.2.1.3, 4.2.1.4 | contig_5_6930_5185 | -
Isocitrate:NAD+ oxidoreductase (decarboxylating) | NAD + Isocitrate => CO2 + NADH + 2-Oxoglutarate | cytosol | 1.1.1.286, 1.1.1.41 | contig_4_1054956_1053964 and contig_5_5177_4110 | -
isocitrate hydro-lyase (cis-aconitate-forming) | Isocitrate <=> H2O + cis-Aconitate | cytosol | 4.2.1.3, 4.2.1.4 | contig_5_6930_5185 | -
citrate hydro-lyase (cis-aconitate-forming) | Citrate <=> H2O + cis-Aconitate | cytosol | 4.2.1.3, 4.2.1.4 | contig_5_6930_5185 | -
isocitrate hydro-lyase (cis-aconitate-forming) | D-threo-Isocitric acid <=> H2O + cis-Aconitate | cytosol | 4.2.1.3, 4.2.1.4 | contig_5_6930_5185 | -
isocitrate hydro-lyase (cis-aconitate-forming) | D-erythro-Isocitric acid <=> H2O + cis-Aconitate | cytosol | 4.2.1.3, 4.2.1.4 | contig_5_6930_5185 | -
citrate hydroxymutase | Citrate <=> D-threo-Isocitric acid | cytosol | 4.2.1.3, 4.2.1.4 | contig_5_6930_5185 | -
citrate hydroxymutase | Citrate <=> D-erythro-Isocitric acid | cytosol | 4.2.1.3, 4.2.1.4 | contig_5_6930_5185 | -
(S)-malate hydro-lyase (fumarate-forming) | L-Malate <=> H2O + Fumarate | cytosol | 4.2.1.2 | - | -
fumarate reductase | Fumarate + Menaquinol 8 => Succinate + Menaquinone 8 | cytosol | 1.3.5.1 | (contig_2_332101_333807 or contig_4_202055_200385) and contig_3_155249_153459 | -
Succinate:CoA ligase (ADP-forming) | ATP + CoA + Succinate <=> Phosphate + ADP + Succinyl-CoA | cytosol | 6.2.1.5 | contig_2_681426_682286 and contig_2_680254_681354 | -
Succinate:CoA ligase (GDP-forming) | CoA + GTP + Succinate => Phosphate + GDP + Succinyl-CoA | cytosol | 6.2.1.4 | contig_2_681432_682289 and contig_2_680248_681318 | -
Succinate:CoA ligase (IDP-forming) | CoA + Succinate + ITP => Phosphate + Succinyl-CoA + IDP | cytosol | 6.2.1.4 | contig_2_681432_682289 and contig_2_680248_681318 | -
Itaconate:CoA ligase (IDP-forming) | H+ + CoA + ITP + Itaconate <=> Phosphate + IDP + Itaconyl-CoA | cytosol | 6.2.1.4 | contig_2_681432_682289 and contig_2_680248_681318 | -
Itaconate:CoA ligase (GDP-forming) | H+ + CoA + GTP + Itaconate <=> Phosphate + GDP + Itaconyl-CoA | cytosol | 6.2.1.4 | contig_2_681432_682289 and contig_2_680248_681318 | -
fumarate reductase complex (i.e. FRD, involved in anaerobic respiration, repressed in aerobic respiration) | Succinate + Ubiquinone-8 => Fumarate + Ubiquinol-8 | cytosol | 1.3.5.1 | contig_2_332101_333807 or contig_4_202055_200385 | -
fumarate reductase | Fumarate + 2-Demethylmenaquinol 8 => Succinate + 2-Demethylmenaquinone 8 | cytosol | 1.3.5.1 | (contig_2_332101_333807 or contig_4_202055_200385) and contig_3_155249_153459 | -
Succinic dehydrogenase | Succinate + Ubiquinone-6 => Fumarate + Ubiquinol-6 | cytosol | 1.3.5.1 | contig_2_332101_333807 or contig_4_202055_200385 | -
succinate dehydrogenase (menaquinol 7:0 proton) | Fumarate [cytosol] + mql7 [extracellular space] <=> Succinate [cytosol] + Menaquinone 7 [extracellular space] | several | 1.3.5.1 | (contig_2_332101_333807 or contig_4_202055_200385) and contig_3_155249_153459 | -
succinate dehydrogenase (methylmenaquinol 7: 0proton) | Fumarate [cytosol] + methymenaquinol 7 [extracellular space] => Succinate [cytosol] + methylmenaquinone 7 [extracellular space] | several | 1.3.5.1 | (contig_2_332101_333807 or contig_4_202055_200385) and contig_3_155249_153459 | -

Genes: contig_2_687275_688189, contig_4_1058319_1057105, contig_2_681426_682286, contig_2_680254_681354, contig_2_681432_682289, contig_2_680248_681318, contig_4_1054956_1053964, contig_5_5177_4110, contig_5_6930_5185, contig_2_332101_333807, contig_4_202055_200385, contig_3_155249_153459